Fructose and mannose metabolism in Negativibacillus massiliensis (metagenomic species pangenome msp_0203)
Subsystem of Gut microbiome atlas model msp_0203, a genome-scale metabolic model of Negativibacillus massiliensis (metagenomic species pangenome msp_0203). It holds 7 reactions.
The model file names no subsystems; reactions are grouped by the subsystem or pathway that their identifiers have in BiGG, VMH, KEGG or MetaCyc, so a group may be only a fragment of its pathway.

1. D-Glucitol:NAD+ 2-oxidoreductase (rxn00634), EC 1.1.1.14, 1.1.1.15
   NAD + Sorbitol <-> NADH + H+ + D-Fructose  (cytosol)

2. Protein-N(pai)-phosphohistidine:sugar N(pai)-phosphotransferase (rxn06348), EC 2.7.1.69
   H+ + D-Fructose + Protein N-pros-phosphohistidine -> D-fructose-1-phosphate + Protein histidine  (cytosol)

3. ATP:D-fructose-1-phosphate 6-phosphotransferase (rxn01492), EC 2.7.1.56
   ATP + D-fructose-1-phosphate -> ADP + D-fructose-1,6-bisphosphate  (cytosol)

4. D-Fructose 1-phosphate D-glyceraldehyde-3-phosphate-lyase (rxn01870), EC 4.1.2.13
   D-fructose-1-phosphate -> Glycerone-phosphate + D-Glyceraldehyde  (cytosol)

5. L-Fuculose-1-phosphate lactaldehyde-lyase (rxn01620), EC 4.1.2.17
   L-Fuculose1-phosphate <-> Glycerone-phosphate + L-Lactaldehyde  (cytosol)

6. GDP-L-fucose:NADP+ 4-oxidoreductase (3,5-epimerizing) (rxn03962), EC 1.1.1.271
   NADPH + H+ + GDP-4-dehydro-D-rhamnose -> NADP + GDP-L-fucose  (cytosol)

7. Protein-N(pai)-phosphohistidine:sugar N(pai)-phosphotransferase (rxn06224), EC 2.7.1.69
   H+ + D-Mannitol + Protein N-pros-phosphohistidine -> D-mannitol-1-phosphate + Protein histidine  (cytosol)